Folate biosynthesis - Nostoc sp. ATCC 53789
KEGG pathway nost00790
Organism: Nostoc sp. ATCC 53789 (Prokaryotes > Bacteria > Cyanobacteriota > Nostoc)
Derived from the reference map by orthology, which does not show that the pathway is active here.
Class: Metabolism > Metabolism of cofactors and vitamins

[PreQ1 biosynthesis, GTP => 7-Aminomethyl-7-deazaguanine (module M00988, complete in this genome)]
1. GTP => Formamidopyrimidine nucleoside triphosphate. GTP + H2O <=> Formamidopyrimidine nucleoside triphosphate (R00428, EC 3.5.4.16). Catalysed by GTP cyclohydrolase IA: folE (GJB62_28365).
2. Formamidopyrimidine nucleoside triphosphate => 2,5-Diaminopyrimidine nucleoside triphosphate. Formamidopyrimidine nucleoside triphosphate + H2O <=> 2,5-Diaminopyrimidine nucleoside triphosphate + Formate (R05046, EC 3.5.4.16). Catalysed by GTP cyclohydrolase IA: folE.
3. 2,5-Diaminopyrimidine nucleoside triphosphate <=> 2,5-Diamino-6-(5'-triphosphoryl-3',4'-trihydroxy-2'-oxopentyl)-amino-4-oxopyrimidine (R05048, EC 3.5.4.16). Catalysed by GTP cyclohydrolase IA: folE.
4. 2,5-Diamino-6-(5'-triphosphoryl-3',4'-trihydroxy-2'-oxopentyl)-amino-4-oxopyrimidine => 7,8-Dihydroneopterin 3'-triphosphate. 7,8-Dihydroneopterin 3'-triphosphate + H2O <=> 2,5-Diamino-6-(5'-triphosphoryl-3',4'-trihydroxy-2'-oxopentyl)-amino-4-oxopyrimidine (R04639, EC 3.5.4.16). Catalysed by GTP cyclohydrolase IA: folE.
5. 7,8-Dihydroneopterin 3'-triphosphate => 6-Carboxy-5,6,7,8-tetrahydropterin. 7,8-Dihydroneopterin 3'-triphosphate + H2O <=> 6-Carboxy-5,6,7,8-tetrahydropterin + Acetaldehyde + Triphosphate (R09959, EC 4.1.2.50). Catalysed by 6-pyruvoyltetrahydropterin/6-carboxytetrahydropterin synthase: GJB62_24370.
6. 6-Carboxy-5,6,7,8-tetrahydropterin => 7-Carboxy-7-carbaguanine. 6-Carboxy-5,6,7,8-tetrahydropterin <=> 7-Carboxy-7-carbaguanine + Ammonia (R10002, EC 4.3.99.3). Catalysed by 7-carboxy-7-deazaguanine synthase: GJB62_20975.
7. 7-Carboxy-7-carbaguanine => 7-Cyano-7-carbaguanine. 2 ATP + Ammonia + 7-Carboxy-7-carbaguanine <=> 2 AMP + 2 Diphosphate + 7-Cyano-7-carbaguanine (R09978, EC 6.3.4.20). Catalysed by 7-cyano-7-deazaguanine synthase: queC (GJB62_21370).
8. 7-Cyano-7-carbaguanine => 7-Aminomethyl-7-carbaguanine. 7-Aminomethyl-7-carbaguanine + 2 NADP+ <=> 7-Cyano-7-carbaguanine + 2 NADPH + 2 H+ (R07605, EC 1.7.1.13). Catalysed by 7-cyano-7-deazaguanine reductase: queF (GJB62_08700).

[Molybdenum cofactor biosynthesis, GTP => molybdenum cofactor (module M00880, complete in this genome)]
1. GTP => (8S)-3',8-Cyclo-7,8-dihydroguanosine 5'-triphosphate. GTP + S-Adenosyl-L-methionine + Reduced acceptor <=> (8S)-3',8-Cyclo-7,8-dihydroguanosine 5'-triphosphate + 5'-Deoxyadenosine + L-Methionine + Acceptor (R09394, EC 4.1.99.22). Catalysed by GTP 3',8-cyclase: moaA (GJB62_28310).
2. (8S)-3',8-Cyclo-7,8-dihydroguanosine 5'-triphosphate => Precursor Z. (8S)-3',8-Cyclo-7,8-dihydroguanosine 5'-triphosphate + H2O <=> Precursor Z + Diphosphate (R11372, EC 4.6.1.17). Catalysed by cyclic pyranopterin monophosphate synthase: moaC (GJB62_06120).
3. Precursor Z => Molybdopterin. Precursor Z + 2 Thiocarboxy-[sulfur-carrier protein] <=> Molybdopterin + 2 Sulfur-carrier protein (R09395, EC 2.8.1.12). Catalysed by molybdopterin synthase catalytic subunit: GJB62_19780.
4. Molybdopterin => Adenylated molybdopterin. ATP + Molybdopterin <=> Diphosphate + Adenylated molybdopterin (R09726, EC 2.7.7.75). Catalysed by molybdopterin adenylyltransferase: GJB62_18515.
5. Adenylated molybdopterin => Molybdoenzyme molybdenum cofactor. Adenylated molybdopterin + Molybdate <=> Molybdoenzyme molybdenum cofactor + AMP + H2O (R09735, EC 2.10.1.1). Catalysed by molybdopterin molybdotransferase: GJB62_12640.

[Tetrahydrofolate biosynthesis, GTP => THF (module M00126, partly present)]
1. GTP => Formamidopyrimidine nucleoside triphosphate. Reaction R00428 (folE), as in step 1 of module M00988.
2. Formamidopyrimidine nucleoside triphosphate => 2,5-Diaminopyrimidine nucleoside triphosphate. Reaction R05046 (folE), as in step 2 of module M00988.
3. 2,5-Diaminopyrimidine nucleoside triphosphate => 2,5-Diamino-6-(5'-triphosphoryl-3',4'-trihydroxy-2'-oxopentyl)-amino-4-oxopyrimidine. Reaction R05048 (folE), as in step 3 of module M00988.
4. 2,5-Diamino-6-(5'-triphosphoryl-3',4'-trihydroxy-2'-oxopentyl)-amino-4-oxopyrimidine => 7,8-Dihydroneopterin 3'-triphosphate. Reaction R04639 (folE), as in step 4 of module M00988.
5. 7,8-Dihydroneopterin 3'-triphosphate => Dihydroneopterin phosphate. Reaction R04638. No gene is listed for this step.
6. Dihydroneopterin phosphate => 7,8-Dihydroneopterin. Reaction R04621. No gene is listed for this step.
- Alternative to steps 5-6: 7,8-Dihydroneopterin 3'-triphosphate => 7,8-Dihydroneopterin. 7,8-Dihydroneopterin 3'-triphosphate + 3 H2O <=> 7,8-Dihydroneopterin + 3 Orthophosphate (R04620, EC 3.1.3.1). Catalysed by alkaline phosphatase D: GJB62_04005, GJB62_17600, GJB62_29275.
7. 7,8-Dihydroneopterin => 6-(Hydroxymethyl)-7,8-dihydropterin. 7,8-Dihydroneopterin <=> Glycolaldehyde + 6-(Hydroxymethyl)-7,8-dihydropterin (R03504, EC 4.1.2.25). Catalysed by 7,8-dihydroneopterin aldolase/epimerase/oxygenase: folB (GJB62_20305).
8. 6-(Hydroxymethyl)-7,8-dihydropterin => 6-Hydroxymethyl-7,8-dihydropterin diphosphate. ATP + 6-(Hydroxymethyl)-7,8-dihydropterin <=> AMP + 6-Hydroxymethyl-7,8-dihydropterin diphosphate (R03503, EC 2.7.6.3). Catalysed by 2-amino-4-hydroxy-6-hydroxymethyldihydropteridine diphosphokinase: folK (GJB62_15395).
9. From the product of step 7: 6-(Hydroxymethyl)-7,8-dihydropterin => Dihydropteroate. 6-(Hydroxymethyl)-7,8-dihydropterin + 4-Aminobenzoate <=> Dihydropteroate + H2O (R03066, EC 2.5.1.15). Catalysed by dihydropteroate synthase: folP (GJB62_18540).
10. From the product of step 8: 6-Hydroxymethyl-7,8-dihydropterin diphosphate => Dihydropteroate. 6-Hydroxymethyl-7,8-dihydropterin diphosphate + 4-Aminobenzoate <=> Diphosphate + Dihydropteroate (R03067, EC 2.5.1.15). Catalysed by dihydropteroate synthase: folP.
11. Dihydropteroate => Dihydrofolate. ATP + Dihydropteroate + L-Glutamate <=> ADP + Orthophosphate + Dihydrofolate (R02237, EC 6.3.2.12, 6.3.2.17). Catalysed by dihydrofolate synthase / folylpolyglutamate synthase: GJB62_08140.
12. Dihydrofolate <=> Tetrahydrofolate. Reaction R00936 or R00939. No gene is listed for this step.

[Further reactions]
- GTP => 2,5-Diamino-6-(5-phospho-D-ribosylamino)pyrimidin-4(3H)-one. GTP + 4 H2O <=> Formate + 2,5-Diamino-6-(5-phospho-D-ribosylamino)pyrimidin-4(3H)-one + 2 Orthophosphate (R00425, EC 3.5.4.25). Catalysed by 3,4-dihydroxy 2-butanone 4-phosphate synthase / GTP cyclohydrolase II: ribA (GJB62_23285).
- 7,8-Dihydroneopterin 3'-triphosphate => 6-Pyruvoyltetrahydropterin. 7,8-Dihydroneopterin 3'-triphosphate <=> 6-Pyruvoyltetrahydropterin + Triphosphate (R04286, EC 4.2.3.12). Catalysed by 6-pyruvoyltetrahydropterin/6-carboxytetrahydropterin synthase: GJB62_24370.
- 7,8-Dihydroneopterin => 7,8-Dihydroxanthopterin. 7,8-Dihydroneopterin + Oxygen <=> 7,8-Dihydroxanthopterin + Formate + Glycolaldehyde (R11037, EC 1.13.11.81). Catalysed by 7,8-dihydroneopterin aldolase/epimerase/oxygenase: folB.
- 7,8-Dihydroneopterin <=> 7,8-Dihydromonapterin (R11073, EC 5.1.99.8). Catalysed by 7,8-dihydroneopterin aldolase/epimerase/oxygenase: folB.
- Tetrahydrofolate <=> THF-L-glutamate. ATP + Tetrahydrofolate + L-Glutamate <=> ADP + Orthophosphate + THF-L-glutamate (R00942, EC 6.3.2.17). Catalysed by dihydrofolate synthase / folylpolyglutamate synthase: GJB62_08140.
- 4a-Hydroxytetrahydrobiopterin => Dihydrobiopterin. 4a-Hydroxytetrahydrobiopterin <=> Dihydrobiopterin + H2O (R04734, EC 4.2.1.96). Catalysed by 4a-hydroxytetrahydrobiopterin dehydratase: GJB62_21820.
- Molybdoenzyme molybdenum cofactor => Guanylyl molybdenum cofactor. Molybdoenzyme molybdenum cofactor + GTP <=> Guanylyl molybdenum cofactor + Diphosphate (R11581, EC 2.7.7.77). Catalysed by molybdenum cofactor guanylyltransferase: GJB62_09200.
- Molybdoenzyme molybdenum cofactor => Cytidylyl molybdenum cofactor. Molybdoenzyme molybdenum cofactor + CTP <=> Cytidylyl molybdenum cofactor + Diphosphate (R11582, EC 2.7.7.76). Catalysed by molybdenum cofactor cytidylyltransferase: GJB62_05595.
- Chorismate => 4-Amino-4-deoxychorismate. Chorismate + L-Glutamine <=> 4-Amino-4-deoxychorismate + L-Glutamate (R01716, EC 2.6.1.85). Catalysed by para-aminobenzoate synthetase: pabB (GJB62_17370).
- 4-Amino-4-deoxychorismate => 4-Aminobenzoate. 4-Amino-4-deoxychorismate <=> 4-Aminobenzoate + Pyruvate (R05553, EC 4.1.3.38). Catalysed by 4-amino-4-deoxychorismate lyase: GJB62_14095.
- THF-polyglutamate <=> THF-polyglutamate. ATP + THF-polyglutamate(n) + L-Glutamate <=> ADP + Orthophosphate + THF-polyglutamate(n+1) (R04241, EC 6.3.2.17). Catalysed by dihydrofolate synthase / folylpolyglutamate synthase: GJB62_08140.

[Modules complete in this genome]
- Molybdenum cofactor biosynthesis, GTP => molybdenum cofactor (M00880)
- PreQ1 biosynthesis, GTP => 7-Aminomethyl-7-deazaguanine (M00988)
